# Biosynthesis of amino acids - Wolbachia endosymbiont of Drosophila innubila
KEGG pathway weh01230
Organism: Wolbachia endosymbiont of Drosophila innubila (Prokaryotes > Bacteria > Alphaproteobacteria > Wolbachia)
Derived from the reference map by orthology, which does not show that the pathway is active here.
Class: Pathway map

Citrate cycle, first carbon oxidation, oxaloacetate => 2-oxoglutarate (module M00010, complete in this genome)
Step 1: Oxaloacetate + Acetyl-CoA => Citrate. Citrate + CoA <=> Acetyl-CoA + H2O + Oxaloacetate (R00351, EC 2.3.3.1). Catalysed by citrate synthase: J4T77_05860.
Step 2: Citrate => Isocitrate. Citrate <=> cis-Aconitate + H2O (R01325, EC 4.2.1.3). Catalysed by aconitate hydratase: acnA (J4T77_00510). Then: Isocitrate <=> cis-Aconitate + H2O (R01900, EC 4.2.1.3). Catalysed by aconitate hydratase: acnA. Alternatively: Citrate <=> Isocitrate (R01324, EC 4.2.1.3). Catalysed by aconitate hydratase: acnA.
Step 3: Isocitrate => 2-Oxoglutarate. Isocitrate + NADP+ <=> Oxalosuccinate + NADPH + H+ (R01899, EC 1.1.1.42). Catalysed by isocitrate dehydrogenase: icd (J4T77_04085). Then: Oxalosuccinate <=> 2-Oxoglutarate + CO2 (R00268, EC 1.1.1.42). Catalysed by isocitrate dehydrogenase: icd. Alternatively: Isocitrate + NADP+ <=> 2-Oxoglutarate + CO2 + NADPH + H+ (R00267, EC 1.1.1.42). Catalysed by isocitrate dehydrogenase: icd.

Lysine biosynthesis, succinyl-DAP pathway, aspartate => lysine (module M00016, partly present)
Step 1: L-Aspartate => 4-Phospho-L-aspartate. ATP + L-Aspartate <=> ADP + 4-Phospho-L-aspartate (R00480, EC 2.7.2.4). Catalysed by aspartate kinase: J4T77_05090.
Step 2: 4-Phospho-L-aspartate => L-Aspartate 4-semialdehyde. L-Aspartate 4-semialdehyde + Orthophosphate + NADP+ <=> 4-Phospho-L-aspartate + NADPH + H+ (R02291, EC 1.2.1.11). Catalysed by aspartate-semialdehyde dehydrogenase: J4T77_05045.
Step 3: L-Aspartate 4-semialdehyde => (2S,4S)-4-Hydroxy-2,3,4,5-tetrahydrodipicolinate. L-Aspartate 4-semialdehyde + Pyruvate <=> (2S,4S)-4-Hydroxy-2,3,4,5-tetrahydrodipicolinate + H2O (R10147, EC 4.3.3.7). Catalysed by 4-hydroxy-tetrahydrodipicolinate synthase: dapA (J4T77_04155).
Step 4: (2S,4S)-4-Hydroxy-2,3,4,5-tetrahydrodipicolinate => 2,3,4,5-Tetrahydrodipicolinate. 2,3,4,5-Tetrahydrodipicolinate + NAD+ + H2O <=> (2S,4S)-4-Hydroxy-2,3,4,5-tetrahydrodipicolinate + NADH + H+ (R04198, EC 1.17.1.8). Catalysed by 4-hydroxy-tetrahydrodipicolinate reductase: dapB (J4T77_01885). Alternatively: 2,3,4,5-Tetrahydrodipicolinate + NADP+ + H2O <=> (2S,4S)-4-Hydroxy-2,3,4,5-tetrahydrodipicolinate + NADPH + H+ (R04199, EC 1.17.1.8). Catalysed by 4-hydroxy-tetrahydrodipicolinate reductase: dapB.
Step 5: 2,3,4,5-Tetrahydrodipicolinate => N-Succinyl-2-L-amino-6-oxoheptanedioate. Succinyl-CoA + 2,3,4,5-Tetrahydrodipicolinate + H2O <=> CoA + N-Succinyl-2-L-amino-6-oxoheptanedioate (R04365, EC 2.3.1.117). Catalysed by 2,3,4,5-tetrahydropyridine-2,6-dicarboxylate N-succinyltransferase: dapD (J4T77_03605).
Step 6: N-Succinyl-2-L-amino-6-oxoheptanedioate => N-Succinyl-LL-2,6-diaminoheptanedioate. N-Succinyl-LL-2,6-diaminoheptanedioate + 2-Oxoglutarate <=> N-Succinyl-2-L-amino-6-oxoheptanedioate + L-Glutamate (R04475, EC 2.6.1.17). Catalysed by acetylornithine/N-succinyldiaminopimelate aminotransferase: J4T77_02515, J4T77_06510.
Step 7: N-Succinyl-LL-2,6-diaminoheptanedioate => LL-2,6-Diaminoheptanedioate. N-Succinyl-LL-2,6-diaminoheptanedioate + H2O <=> Succinate + LL-2,6-Diaminoheptanedioate (R02734, EC 3.5.1.18). Catalysed by succinyl-diaminopimelate desuccinylase: dapE (J4T77_04100).
Step 8: LL-2,6-Diaminoheptanedioate <=> meso-2,6-Diaminoheptanedioate (R02735, EC 5.1.1.7). Catalysed by diaminopimelate epimerase: dapF (J4T77_06140).
Step 9: meso-2,6-Diaminoheptanedioate => L-Lysine. Reaction R00451. No gene is listed for this step.

Glycolysis, core module involving three-carbon compounds (module M00002, partly present)
Step 1: Glycerone phosphate <=> D-Glyceraldehyde 3-phosphate. D-Glyceraldehyde 3-phosphate <=> Glycerone phosphate (R01015, EC 5.3.1.1). Catalysed by triosephosphate isomerase (TIM): J4T77_00450.
Step 2: D-Glyceraldehyde 3-phosphate <=> 3-Phospho-D-glyceroyl phosphate. D-Glyceraldehyde 3-phosphate + Orthophosphate + NAD+ <=> 3-Phospho-D-glyceroyl phosphate + NADH + H+ (R01061, EC 1.2.1.12). Catalysed by glyceraldehyde 3-phosphate dehydrogenase (phosphorylating): J4T77_01400.
Step 3: 3-Phospho-D-glyceroyl phosphate <=> 3-Phospho-D-glycerate. ATP + 3-Phospho-D-glycerate <=> ADP + 3-Phospho-D-glyceroyl phosphate (R01512, EC 2.7.2.3). Catalysed by phosphoglycerate kinase: J4T77_05940.
Step 4: 3-Phospho-D-glycerate <=> 2-Phospho-D-glycerate. 2-Phospho-D-glycerate <=> 3-Phospho-D-glycerate (R01518, EC 5.4.2.12). Catalysed by 2,3-bisphosphoglycerate-independent phosphoglycerate mutase: gpmI (J4T77_04365).
Step 5: 2-Phospho-D-glycerate <=> Phosphoenolpyruvate. 2-Phospho-D-glycerate <=> Phosphoenolpyruvate + H2O (R00658, EC 4.2.1.11). Catalysed by enolase 1/2/3: eno (J4T77_01190).
Step 6: Phosphoenolpyruvate => Pyruvate. Reaction R00200. No gene is listed for this step.

Pentose phosphate pathway, non-oxidative phase, fructose-6P => ribose-5P (module M00007, partly present)
Step 1: D-Fructose 6-phosphate + D-Glyceraldehyde 3-phosphate <=> D-Erythrose 4-phosphate + D-Xylulose 5-phosphate (R01067, EC 2.2.1.1). Catalysed by transketolase: tkt (J4T77_01785).
Step 2: D-Erythrose 4-phosphate + D-Fructose 6-phosphate <=> Sedoheptulose 7-phosphate + D-Glyceraldehyde 3-phosphate. Sedoheptulose 7-phosphate + D-Glyceraldehyde 3-phosphate <=> D-Erythrose 4-phosphate + D-Fructose 6-phosphate (R08575, EC 2.2.1.2). Catalysed by transaldolase: fsa (J4T77_02465).
Step 3: Sedoheptulose 7-phosphate + D-Glyceraldehyde 3-phosphate <=> D-Ribose 5-phosphate + D-Xylulose 5-phosphate (R01641, EC 2.2.1.1). Catalysed by transketolase: tkt.
Step 4: D-Xylulose 5-phosphate <=> D-Ribulose 5-phosphate. D-Ribulose 5-phosphate <=> D-Xylulose 5-phosphate (R01529, EC 5.1.3.1). Catalysed by ribulose-phosphate 3-epimerase: J4T77_03595.
Step 5: D-Ribulose 5-phosphate <=> D-Ribose 5-phosphate. Reaction R01056. No gene is listed for this step.

Further reactions
L-Cystathionine => L-Homocysteine. L-Cystathionine + H2O <=> L-Homocysteine + Ammonia + Pyruvate (R01286, EC 4.4.1.13). Catalysed by cysteine-S-conjugate beta-lyase: metC (J4T77_05665).
N-Acetyl-L-glutamate => N-Acetyl-L-glutamate 5-phosphate. ATP + N-Acetyl-L-glutamate <=> ADP + N-Acetyl-L-glutamate 5-phosphate (R02649, EC 2.7.2.8). Catalysed by acetylglutamate kinase: argB (J4T77_02570).
N-Acetyl-L-glutamate 5-semialdehyde => N-Acetylornithine. N-Acetylornithine + 2-Oxoglutarate <=> N-Acetyl-L-glutamate 5-semialdehyde + L-Glutamate (R02283, EC 2.6.1.11). Catalysed by acetylornithine/N-succinyldiaminopimelate aminotransferase: J4T77_02515, J4T77_06510.
L-Methionine => S-Adenosyl-L-methionine. Orthophosphate + Diphosphate + S-Adenosyl-L-methionine <=> ATP + L-Methionine + H2O (R00177, EC 2.5.1.6). Catalysed by S-adenosylmethionine synthetase: metK (J4T77_00680).
D-Fructose 1,6-bisphosphate <=> D-Glyceraldehyde 3-phosphate. D-Fructose 1,6-bisphosphate <=> Glycerone phosphate + D-Glyceraldehyde 3-phosphate (R01068, EC 4.1.2.13). Catalysed by fructose-bisphosphate aldolase, class I: J4T77_06305.
Phenylpyruvate => L-Phenylalanine. L-Phenylalanine + 2-Oxoglutarate <=> Phenylpyruvate + L-Glutamate (R00694, EC 2.6.1.1). Catalysed by aspartate aminotransferase: J4T77_05235.
3-(4-Hydroxyphenyl)pyruvate => L-Tyrosine. L-Tyrosine + 2-Oxoglutarate <=> 3-(4-Hydroxyphenyl)pyruvate + L-Glutamate (R00734, EC 2.6.1.1). Catalysed by aspartate aminotransferase: J4T77_05235.
D-Ribose 5-phosphate => 5-Phospho-alpha-D-ribose 1-diphosphate. ATP + D-Ribose 5-phosphate <=> AMP + 5-Phospho-alpha-D-ribose 1-diphosphate (R01049, EC 2.7.6.1). Catalysed by ribose-phosphate pyrophosphokinase: J4T77_00165.
L-Aspartate <=> Oxaloacetate. L-Aspartate + 2-Oxoglutarate <=> Oxaloacetate + L-Glutamate (R00355, EC 2.6.1.1). Catalysed by aspartate aminotransferase: J4T77_05235.
L-Glutamate => L-Glutamine. ATP + L-Glutamate + Ammonia <=> ADP + Orthophosphate + L-Glutamine (R00253, EC 6.3.1.2). Catalysed by glutamine synthetase: J4T77_06705.
Glycine <=> L-Serine. 5,10-Methylenetetrahydrofolate + Glycine + H2O <=> Tetrahydrofolate + L-Serine (R00945, EC 2.1.2.1). Catalysed by glycine hydroxymethyltransferase: J4T77_05210.

Modules complete in this genome
Citrate cycle, first carbon oxidation, oxaloacetate => 2-oxoglutarate (M00010)
PRPP biosynthesis, ribose-5P => PRPP (M00005)
